One subsystem of 480.345 (emmamglass/PATHGENN), a genome-scale metabolic model of Moraxella catarrhalis: 20 reactions and 11 genes.
The model file names no subsystems; reactions are grouped by the subsystem or pathway that their identifiers have in BiGG, VMH, KEGG or MetaCyc, so a group may be only a fragment of its pathway.
The model names genes by KEGG entries, such as mct:MCR_0158. These are probably homologs, not this organism's own genes.

reaction | equation | compartment | EC | gene rule | PMID
Phsophatidyl-L-serine carboxy-lyase | H+ + ps_BS <-> Phosphatidylethanolamine + CO2 | cytosol | 4.1.1.65 | mct:MCR_0158 or lbl:LBL_1850 | -
Phosphatidylethanolamine 2-acylhydrolase | H2O + Phosphatidylethanolamine <-> L-2-Lysophosphatidylethanolamine + Carboxylic acid + H+ | cytosol | 3.1.1.4 | mcs:DR90_540 | -
L-2-Lysophosphatidylethanolamine aldehydohydrolase | L-1-Lysophosphatidylethanolamine + H2O <-> Glycerophosphoethanolamine + Carboxylic acid + H+ | cytosol | 3.1.1.5 | magq:MGMAQ_0930 | -
1-Acyl-sn-glycero-3-phosphoethanolamine aldehydohydrolase | L-2-Lysophosphatidylethanolamine + H2O <-> Carboxylic acid + H+ + Glycerophosphoethanolamine | cytosol | 3.1.1.5 | magq:MGMAQ_0930 | -
2-Lysophosphatidylcholine Acylhydrolase | 2-Lysolecithin + H2O <-> Carboxylic acid + H+ + Glycerophosphocholine | cytosol | 3.1.1.5 | magq:MGMAQ_0930 | -
Phosphatidylserine 1-acylhydrolase | H2O + ps_BS <-> 2-Acyl-sn-glycero-3-phosphoserine + Carboxylic acid + H+ | cytosol | 3.1.1.32 | mcs:DR90_540 | -
Phosphatidylethanolamine 1-acylhydrolase | H2O + Phosphatidylethanolamine <-> Carboxylic acid + H+ + L-1-Lysophosphatidylethanolamine | cytosol | 3.1.1.32 | mcs:DR90_540 | -
2-Acyl-sn-glycero-3-phosphocholine acylhydrolase | 3-Lysolecithin + H2O <-> Glycerophosphocholine + Fatty acid + H+ | cytosol | 3.1.1.5 | magq:MGMAQ_0930 | -
Sn-Glycero-3-Phosphocholine Glycerophosphohydrolase | H2O + Glycerophosphocholine -> H+ + Glycerol-3-phosphate + Choline | cytosol | 3.1.4.2, 3.1.4.46 | glp:Glo7428_3320 | -
1.1.1.8-RXN | Glycerol-3-phosphate + NAD <-> NADH + H+ + Glycerone-phosphate | cytosol | 1.1.1.8, 1.1.1.94 | mct:MCR_0836 | -
Glycerol-3-Phosphate Dehydrogenase (Nad(P)+)-(Nadp) | NADP + Glycerol-3-phosphate <-> NADPH + H+ + Glycerone-phosphate | cytosol | 1.1.1.94 | mct:MCR_0836 | -
CDPdiacylglycerol:sn-glycerol-3-phosphate 3-phosphatidyltransferase | Glycerol-3-phosphate + CDP-diacylglycerol <-> CMP + H+ + Phosphatidylglycerophosphate | cytosol | 2.7.8.5 | mct:MCR_1649 | -
Phosphatidylglycerophosphate phosphohydrolase | Phosphatidylglycerophosphate + H2O <-> Phosphate + Phosphatidylglycerol | cytosol | 3.1.3.27 | mcat:MC25239_01707 | -
cardiolipin synthase | 2 Phosphatidylglycerol <-> Glycerol + Cardiolipin | cytosol | 2.7.8.- | rpon:G3256_03610 | -
Phosphatidylcholine phosphatidohydrolase | H2O + Lecithin <-> Choline + H+ + 1,2-diacyl-sn-glycerol 3-phosphate | cytosol | 3.1.4.4 | pfg:AB870_00235 | -
Phosphatidylethanolamine phosphatidohydrolase | H2O + Phosphatidylethanolamine <-> 1,2-diacyl-sn-glycerol 3-phosphate + H+ + Aminoethanol | cytosol | 3.1.4.4 | pfg:AB870_00235 | -
CTP:phosphatidate cytidyltransferase | CTP + 1,2-diacyl-sn-glycerol 3-phosphate <-> PPi + CDP-diacylglycerol | cytosol | 2.7.7.41 | mct:MCR_0542 | -
Phosphatidylcholine 2-acylhydrolase | Lecithin + H2O <-> H+ + 2-Lysolecithin + Fatty acid | cytosol | 3.1.1.4 | mcs:DR90_540 | -
Phosphatidylcholine 1-acylhydrolase | H2O + Lecithin <-> H+ + 3-Lysolecithin + Fatty acid | cytosol | 3.1.1.32 | mcs:DR90_540 | -
Glycerophosphodiester phosphodiesterase (Glycerophosphoethanolamine) | H2O + Glycerophosphoethanolamine -> H+ + Glycerol-3-phosphate + Aminoethanol | cytosol | 3.1.4.2, 3.1.4.46 | glp:Glo7428_3320 | -

Genes: rpon:G3256_03610, mct:MCR_0158, lbl:LBL_1850, magq:MGMAQ_0930, mcat:MC25239_01707, mct:MCR_0836, mcs:DR90_540, pfg:AB870_00235, glp:Glo7428_3320, mct:MCR_0542, mct:MCR_1649

Subsystem: Glycerophospholipid metabolism